menaquinol-7 biosynthesis in an organism or community that the file does not name
Subsystem of TRUNC_050 (petemeng/metagenomics-best-practices), a genome-scale metabolic model of an organism or community that the file does not name. It holds 3 reactions and 1 gene.

1. rxn04674, EC 2.1.1.163
   S-Adenosyl-L-methionine + Demethylphylloquinone => H+ + S-Adenosyl-homocysteine + Vitamin K1  (cytosol)
   Genes: TRUNC_050__k141_40894_32

2. S-adenosylmethione:2-demthylmenaquinole methyltransferase (menaquinone 8), EC 2.1.1.163
   S-Adenosyl-L-methionine + 2-Demethylmenaquinol 8 => H+ + S-Adenosyl-homocysteine + Menaquinol 8  (cytosol)
   Genes: TRUNC_050__k141_40894_32

3. RXN-9220, EC 2.1.1.163
   S-Adenosyl-L-methionine + 2-[(2E,6E,10E,14E,18E)-3,7,11,15,19,23-hexamethyltetracosa-2,6,10,14,18,22-hexaen-1-yl]naphthalene-1,4-diol => H+ + S-Adenosyl-homocysteine + Menaquinol6  (cytosol)
   Genes: TRUNC_050__k141_40894_32